AGORA2 Staphylococcus aureus 04 02981: Unassigned
Organism: Staphylococcus aureus 04 02981
5 reactions and 4 genes.

1. Propanoate:CoA ligase (AMP-forming) irreversible
   ATP + H+ + Propionate → Propinol adenylate + Diphosphate  (cytosol)
   Genes: SA2981_RS08935

2. Propinol Adenylate:Coa Ligase (AMP-Forming) Ec:6.2.1.17 Ec:6.2.1.1
   Propinol adenylate + CoA ⇌ AMP + H+ + Propanoyl-CoA  (cytosol)
   Genes: SA2981_RS08935
   MetaNetX MNXR5630

3. ATP:(R)-Glycerate 3-Phosphotransferase Ec:2.7.1.31
   ATP + D-glycerate → 3-Phospho-D-glycerate + ADP + H+  (cytosol)
   Genes: SA2981_RS03820 or SA2981_RS12790
   MetaNetX MNXR2756

4. Isocitrate:NADP+ Oxidoreductase (Decarboxylating) Ec:1.1.1.42
   Isocitrate + NADP+ ⇌ oxalatosuccinate(3-) + H+ + NADPH  (cytosol)
   Genes: SA2981_RS08720
   KEGG R01899; MetaNetX MNXR105340

5. Oxalosuccinate:NADP+ Oxidoreductase (Decarboxylating) Ec:1.1.1.42
   oxalatosuccinate(3-) + H+ → 2-Oxoglutarate + CO2  (cytosol)
   Genes: SA2981_RS08720
   KEGG R00268; MetaNetX MNXR105305